# Metabolic pathways - Corynebacterium glyciniphilum (part 3 of 7)
KEGG pathway cgy01100
Organism: Corynebacterium glyciniphilum (Prokaryotes > Bacteria > Actinomycetota > Corynebacterium)
The steps and any description are KEGG's general ones. This genome's genes are matched to them by orthology.

Coenzyme A biosynthesis, pantothenate => CoA (module M00120, complete in this genome):
3) (R)-4'-Phosphopantothenoyl-L-cysteine <=> Pantetheine 4'-phosphate. (R)-4'-Phosphopantothenoyl-L-cysteine <=> Pantetheine 4'-phosphate + CO2 (R03269, EC 4.1.1.36). Catalysed by phosphopantothenoylcysteine decarboxylase / phosphopantothenate---cysteine ligase: coaBC.
4) Pantetheine 4'-phosphate <=> Dephospho-CoA. ATP + Pantetheine 4'-phosphate <=> Diphosphate + Dephospho-CoA (R03035, EC 2.7.7.3). Catalysed by pantetheine-phosphate adenylyltransferase: coaD (CGLY_07180).
5) Dephospho-CoA <=> CoA. ATP + Dephospho-CoA <=> ADP + CoA (R00130, EC 2.7.1.24). Catalysed by dephospho-CoA kinase: coaE (CGLY_09340).

Biotin biosynthesis, pimeloyl-ACP/CoA => biotin (module M00123, complete in this genome):
1) Pimeloyl-[acyl-carrier protein] <=> 8-Amino-7-oxononanoate. Pimeloyl-[acyl-carrier protein] + L-Alanine <=> 8-Amino-7-oxononanoate + Acyl-carrier protein + CO2 (R10124, EC 2.3.1.47). Catalysed by 8-amino-7-oxononanoate synthase: bioF (CGLY_02145).
2) New starting compound: Pimeloyl-CoA <=> 8-Amino-7-oxononanoate. Pimeloyl-CoA + L-Alanine <=> 8-Amino-7-oxononanoate + CoA + CO2 (R03210, EC 2.3.1.47). Catalysed by 8-amino-7-oxononanoate synthase: bioF.
3) 8-Amino-7-oxononanoate <=> 7,8-Diaminononanoate. S-Adenosyl-L-methionine + 8-Amino-7-oxononanoate <=> S-Adenosyl-4-methylthio-2-oxobutanoate + 7,8-Diaminononanoate (R03231, EC 2.6.1.62). Catalysed by adenosylmethionine---8-amino-7-oxononanoate aminotransferase: bioA (CGLY_02150).
4) 7,8-Diaminononanoate <=> Dethiobiotin. ATP + 7,8-Diaminononanoate + CO2 <=> ADP + Orthophosphate + Dethiobiotin (R03182, EC 6.3.3.3). Catalysed by dethiobiotin synthetase: bioD (CGLY_02155).
5) Dethiobiotin <=> Biotin. Dethiobiotin + Sulfur donor + 2 S-Adenosyl-L-methionine + 2 e- + 2 H+ <=> Biotin + 2 L-Methionine + 2 5'-Deoxyadenosine (R01078, EC 2.8.1.6). Catalysed by biotin synthase: bioB (CGLY_10095).

Galactofuranan biosynthesis, decaprenyl phosphate + UDP-GlcNAc (+ dTDP-Rha/UDP-Galf) => GL-5 (module M00888, complete in this genome):
1) Decaprenol phosphate + UDP-N-acetyl-D-glucosamine <=> GlcNAc-pyrophosphoryldecaprenol. UDP-N-acetyl-D-glucosamine + Decaprenol phosphate <=> UMP + GlcNAc-pyrophosphoryldecaprenol (R12075, EC 2.7.8.35). Catalysed by UDP-GlcNAc:undecaprenyl-phosphate/decaprenyl-phosphate GlcNAc-1-phosphate transferase: wecA (CGLY_06700).
2) GlcNAc-pyrophosphoryldecaprenol + dTDP-L-rhamnose <=> Rhamnosyl-N-acetyl-glucosaminyl-decaprenyl diphosphate. dTDP-L-rhamnose + GlcNAc-pyrophosphoryldecaprenol <=> dTDP + Rhamnosyl-N-acetyl-glucosaminyl-decaprenyl diphosphate (R12077, EC 2.4.1.289). Catalysed by N-acetylglucosaminyl-diphospho-decaprenol L-rhamnosyltransferase: wbbL (CGLY_04515).
3) Rhamnosyl-N-acetyl-glucosaminyl-decaprenyl diphosphate + UDP-alpha-D-galactofuranose <=> Glycolipid 3. UDP-alpha-D-galactofuranose + Rhamnosyl-N-acetyl-glucosaminyl-decaprenyl diphosphate <=> UDP + Glycolipid 3 (R12078, EC 2.4.1.287). Catalysed by rhamnopyranosyl-N-acetylglucosaminyl-diphospho-decaprenol beta-1,3/1,4-galactofuranosyltransferase: CGLY_15705.
4) Glycolipid 3 <=> Glycolipid 4. UDP-alpha-D-galactofuranose + Glycolipid 3 <=> UDP + Glycolipid 4 (R12079, EC 2.4.1.287). Catalysed by rhamnopyranosyl-N-acetylglucosaminyl-diphospho-decaprenol beta-1,3/1,4-galactofuranosyltransferase: CGLY_15705.
5) Glycolipid 4 <=> Glycolipid 5. UDP-alpha-D-galactofuranose + Glycolipid 4 <=> UDP + Glycolipid 5 (R12080, EC 2.4.1.288). Catalysed by galactofuranosylgalactofuranosylrhamnosyl-N-acetylglucosaminyl-diphospho-decaprenol beta-1,5/1,6-galactofuranosyltransferase: glfT2 (CGLY_15105).

GABA (gamma-Aminobutyrate) shunt (module M00027, complete in this genome):
1) L-Glutamate <=> 4-Aminobutanoate. L-Glutamate <=> 4-Aminobutanoate + CO2 (R00261, EC 4.1.1.15). Catalysed by glutamate decarboxylase: gadB (CGLY_00680).
2) 4-Aminobutanoate <=> Succinate semialdehyde. 4-Aminobutanoate + 2-Oxoglutarate <=> Succinate semialdehyde + L-Glutamate (R01648, EC 2.6.1.19). Catalysed by 4-aminobutyrate aminotransferase / (S)-3-amino-2-methylpropionate transaminase / 5-aminovalerate transaminase: gabT (CGLY_01585).
3) Succinate semialdehyde <=> Succinate. Succinate semialdehyde + NAD+ + H2O <=> Succinate + NADH + H+ (R00713, EC 1.2.1.16). Catalysed by succinate-semialdehyde dehydrogenase / glutarate-semialdehyde dehydrogenase: gabD1 (CGLY_00800), ssdA1 (CGLY_01530), gabD2 (CGLY_01590), gabD3 (CGLY_06120), ssdA2 (CGLY_11490). Alternatively: Succinate semialdehyde + NADP+ + H2O <=> Succinate + NADPH + H+ (R00714, EC 1.2.1.16, 1.2.1.79). Catalysed by succinate-semialdehyde dehydrogenase / glutarate-semialdehyde dehydrogenase: gabD1, ssdA1, gabD2, gabD3, ssdA2.

Adenine ribonucleotide biosynthesis, IMP => ADP,ATP (module M00049, complete in this genome):
1) IMP <=> N6-(1,2-Dicarboxyethyl)-AMP. GTP + IMP + L-Aspartate <=> GDP + Orthophosphate + N6-(1,2-Dicarboxyethyl)-AMP (R01135, EC 6.3.4.4). Catalysed by adenylosuccinate synthase: purA (CGLY_14100).
2) N6-(1,2-Dicarboxyethyl)-AMP <=> AMP. N6-(1,2-Dicarboxyethyl)-AMP <=> Fumarate + AMP (R01083, EC 4.3.2.2). Catalysed by adenylosuccinate lyase: purB.
3) AMP <=> ADP. ATP + AMP <=> 2 ADP (R00127, EC 2.7.4.3). Catalysed by adenylate kinase: adk (CGLY_03870).
4) ADP <=> ATP. ATP + NDP <=> ADP + Nucleoside triphosphate (R00331, EC 2.7.4.6). Catalysed by nucleoside-diphosphate kinase: ndk.

Betaine biosynthesis, choline => betaine (module M00555, complete in this genome):
1) Choline <=> Betaine aldehyde. Choline + Oxygen <=> Betaine aldehyde + Hydrogen peroxide (R01022, EC 1.1.3.17). Catalysed by choline oxidase: betA1 (CGLY_08220).
2) Betaine aldehyde <=> Betaine. Betaine aldehyde + NAD+ + H2O <=> Betaine + NADH + 2 H+ (R02565, EC 1.2.1.8). Catalysed by betaine-aldehyde dehydrogenase: gbsA (CGLY_08215). Alternatively: Betaine aldehyde + NADP+ + H2O <=> Betaine + NADPH + 2 H+ (R02566, EC 1.2.1.8). Catalysed by betaine-aldehyde dehydrogenase: gbsA. Alternatively: Betaine aldehyde + Oxygen + H2O <=> Betaine + Hydrogen peroxide (R08211, EC 1.1.3.17). Catalysed by choline oxidase: betA1.

Glycine cleavage system (module M00621, complete in this genome):
1) Glycine + Lipoylprotein <=> [Protein]-S8-aminomethyldihydrolipoyllysine + CO2 (R03425, EC 1.4.4.2). Catalysed by glycine cleavage system P protein (glycine dehydrogenase): gcvP (CGLY_14405).
2) [Protein]-S8-aminomethyldihydrolipoyllysine + Tetrahydrofolate <=> Dihydrolipoylprotein + 5,10-Methylenetetrahydrofolate + Ammonia (R04125, EC 2.1.2.10). Catalysed by glycine cleavage system T protein (aminomethyltransferase): gcvT (CGLY_14400).
3) Dihydrolipoylprotein <=> Lipoylprotein. Dihydrolipoylprotein + NAD+ <=> Lipoylprotein + NADH + H+ (R03815, EC 1.8.1.4). Catalysed by dihydrolipoyl dehydrogenase: lpd.
4) From the substrate of step 2: Glycine + Tetrahydrofolate <=> Ammonia + 5,10-Methylenetetrahydrofolate. Glycine + Tetrahydrofolate + NAD+ <=> 5,10-Methylenetetrahydrofolate + Ammonia + CO2 + NADH + H+ (R01221, EC 1.4.1.27). Catalysed by glycine cleavage system P protein (glycine dehydrogenase): gcvP; dihydrolipoyl dehydrogenase: lpd; glycine cleavage system T protein (aminomethyltransferase): gcvT; glycine cleavage system H protein: gcvH (CGLY_14395).

Galactose degradation, Leloir pathway, galactose => alpha-D-glucose-1P (module M00632, complete in this genome):
1) D-Galactose <=> alpha-D-Galactose (R10619, EC 5.1.3.3). Catalysed by aldose 1-epimerase: CGLY_12625.
2) alpha-D-Galactose <=> alpha-D-Galactose 1-phosphate. ATP + alpha-D-Galactose <=> ADP + alpha-D-Galactose 1-phosphate (R01092, EC 2.7.1.6). Catalysed by galactokinase: galK (CGLY_12605).
3) alpha-D-Galactose 1-phosphate + UDP-glucose <=> UDP-alpha-D-galactose + D-Glucose 1-phosphate. UDP-glucose + alpha-D-Galactose 1-phosphate <=> D-Glucose 1-phosphate + UDP-alpha-D-galactose (R00955, EC 2.7.7.12). Catalysed by UDPglucose--hexose-1-phosphate uridylyltransferase: galT (CGLY_12610).
4) UDP-alpha-D-galactose <=> UDP-glucose. UDP-glucose <=> UDP-alpha-D-galactose (R00291, EC 5.1.3.2). Catalysed by UDP-glucose 4-epimerase: galE (CGLY_07960).

Catechol ortho-cleavage, catechol => 3-oxoadipate (module M00568, complete in this genome):
1) Catechol <=> cis,cis-Muconate. Catechol + Oxygen <=> cis,cis-Muconate (R00817, EC 1.13.11.1). Catalysed by catechol 1,2-dioxygenase: catA (CGLY_10695).
2) cis,cis-Muconate <=> (S)-5-Oxo-2,5-dihydrofuran-2-acetate (R06989, EC 5.5.1.1). Catalysed by muconate cycloisomerase: catB (CGLY_10690).
3) (S)-5-Oxo-2,5-dihydrofuran-2-acetate <=> 2-Oxo-2,3-dihydrofuran-5-acetate (R06990, EC 5.3.3.4). Catalysed by muconolactone D-isomerase: CGLY_10685.
4) 2-Oxo-2,3-dihydrofuran-5-acetate <=> 3-Oxoadipate. 2-Oxo-2,3-dihydrofuran-5-acetate + H2O <=> 3-Oxoadipate (R02991, EC 3.1.1.24). Catalysed by 3-oxoadipate enol-lactonase: CGLY_02250, CGLY_11555.

Leucine biosynthesis, 2-oxoisovalerate => 2-oxoisocaproate (module M00432, complete in this genome):
1) 3-Methyl-2-oxobutanoic acid + Acetyl-CoA <=> alpha-Isopropylmalate. alpha-Isopropylmalate + CoA <=> Acetyl-CoA + 3-Methyl-2-oxobutanoic acid + H2O (R01213, EC 2.3.3.13). Catalysed by 2-isopropylmalate synthase: leuA1 (CGLY_02580), leuA2 (CGLY_05855).
2) alpha-Isopropylmalate => (2R,3S)-3-Isopropylmalate. alpha-Isopropylmalate <=> 2-Isopropylmaleate + H2O (R03968, EC 4.2.1.33). Catalysed by 3-isopropylmalate/(R)-2-methylmalate dehydratase large subunit: leuC (CGLY_07115); 3-isopropylmalate/(R)-2-methylmalate dehydratase small subunit: leuD (CGLY_07120). Then: (2R,3S)-3-Isopropylmalate <=> 2-Isopropylmaleate + H2O (R04001, EC 4.2.1.33). Catalysed by 3-isopropylmalate/(R)-2-methylmalate dehydratase large subunit: leuC; 3-isopropylmalate/(R)-2-methylmalate dehydratase small subunit: leuD.
3) (2R,3S)-3-Isopropylmalate <=> 4-Methyl-2-oxopentanoate. (2R,3S)-3-Isopropylmalate + NAD+ <=> (2S)-2-Isopropyl-3-oxosuccinate + NADH + H+ (R04426, EC 1.1.1.85). Catalysed by 3-isopropylmalate dehydrogenase: leuB (CGLY_07025), CGLY_09390. Then: 4-Methyl-2-oxopentanoate + CO2 <=> (2S)-2-Isopropyl-3-oxosuccinate (R01652). Non-enzymatic.

dTDP-L-Rha biosynthesis, Glc-1P => dTDP-L-Rha (module M00793, complete in this genome):
1) D-Glucose 1-phosphate <=> dTDP-glucose. dTTP + D-Glucose 1-phosphate <=> Diphosphate + dTDP-glucose (R02328, EC 2.7.7.24). Catalysed by glucose-1-phosphate thymidylyltransferase: rmlA (CGLY_03305).
2) dTDP-glucose <=> dTDP-4-oxo-6-deoxy-D-glucose. dTDP-glucose <=> dTDP-4-oxo-6-deoxy-D-glucose + H2O (R06513, EC 4.2.1.46). Catalysed by dTDP-glucose 4,6-dehydratase: rmlB (CGLY_03275).
3) dTDP-4-oxo-6-deoxy-D-glucose <=> dTDP-4-dehydro-beta-L-rhamnose (R06514, EC 5.1.3.13). Catalysed by dTDP-4-dehydrorhamnose 3,5-epimerase: rmlC (CGLY_03300).
4) dTDP-4-dehydro-beta-L-rhamnose <=> dTDP-L-rhamnose. dTDP-L-rhamnose + NADP+ <=> dTDP-4-dehydro-beta-L-rhamnose + NADPH + H+ (R02777, EC 1.1.1.133). Catalysed by dTDP-4-dehydrorhamnose reductase: CGLY_04510.

Lipoic acid biosynthesis, plants and bacteria, octanoyl-ACP => dihydrolipoyl-E2/H (module M00881, complete in this genome):
1) Octanoyl-[acp] <=> [Lipoyl-carrier protein E2]-N6-octanoyl-L-lysine. Octanoyl-[acp] + Lipoyl-carrier protein E2 <=> [Lipoyl-carrier protein E2]-N6-octanoyl-L-lysine + Acyl-carrier protein (R12427, EC 2.3.1.181). Catalysed by lipoyl(octanoyl) transferase: lipB (CGLY_09925).
2) [Lipoyl-carrier protein E2]-N6-octanoyl-L-lysine <=> Enzyme N6-(dihydrolipoyl)lysine. [Lipoyl-carrier protein E2]-N6-octanoyl-L-lysine + [Fe-S] cluster scaffold protein carrying a [4Fe-4S]2+ cluster + 2 S-Adenosyl-L-methionine + 2 Reduced [2Fe-2S] ferredoxin + 8 H+ <=> Enzyme N6-(dihydrolipoyl)lysine + [Fe-S] cluster scaffold protein + 2 Hydrogen sulfide + 4 Fe2+ + 2 L-Methionine + 2 5'-Deoxyadenosine + 2 Oxidized [2Fe-2S] ferredoxin (R12423, EC 2.8.1.8). Catalysed by lipoyl synthase: lipA2 (CGLY_09930).
3) From the substrate of step 1: Octanoyl-[acp] <=> [Glycine cleavage system H]-N6-octanoyl-L-lysine. Octanoyl-[acp] + Glycine cleavage system H <=> [Glycine cleavage system H]-N6-octanoyl-L-lysine + Acyl-carrier protein (R12428, EC 2.3.1.181). Catalysed by lipoyl(octanoyl) transferase: lipB.
4) [Glycine cleavage system H]-N6-octanoyl-L-lysine <=> Dihydrolipoylprotein. [Glycine cleavage system H]-N6-octanoyl-L-lysine + [Fe-S] cluster scaffold protein carrying a [4Fe-4S]2+ cluster + 2 S-Adenosyl-L-methionine + 2 Reduced [2Fe-2S] ferredoxin + 8 H+ <=> Dihydrolipoylprotein + [Fe-S] cluster scaffold protein + 2 Hydrogen sulfide + 4 Fe2+ + 2 L-Methionine + 2 5'-Deoxyadenosine + 2 Oxidized [2Fe-2S] ferredoxin (R12424, EC 2.8.1.8). Catalysed by lipoyl synthase: lipA2.

Thiamine salvage pathway, HMP/HET => TMP (module M00899, complete in this genome):
1) 5-(2-Hydroxyethyl)-4-methylthiazole <=> 4-Methyl-5-(2-phosphooxyethyl)thiazole. ATP + 5-(2-Hydroxyethyl)-4-methylthiazole <=> ADP + 4-Methyl-5-(2-phosphooxyethyl)thiazole (R04448, EC 2.7.1.50). Catalysed by hydroxyethylthiazole kinase: thiM (CGLY_09015).
2) New starting compound: 4-Amino-5-hydroxymethyl-2-methylpyrimidine <=> 4-Amino-2-methyl-5-(phosphooxymethyl)pyrimidine. ATP + 4-Amino-5-hydroxymethyl-2-methylpyrimidine <=> ADP + 4-Amino-2-methyl-5-(phosphooxymethyl)pyrimidine (R03471, EC 2.7.1.49). Catalysed by hydroxymethylpyrimidine/phosphomethylpyrimidine kinase: theD (CGLY_09025).
3) 4-Amino-2-methyl-5-(phosphooxymethyl)pyrimidine <=> 4-Amino-5-hydroxymethyl-2-methylpyrimidine diphosphate. ATP + 4-Amino-2-methyl-5-(phosphooxymethyl)pyrimidine <=> ADP + 4-Amino-5-hydroxymethyl-2-methylpyrimidine diphosphate (R04509, EC 2.7.4.7). Catalysed by hydroxymethylpyrimidine/phosphomethylpyrimidine kinase: theD.
4) 4-Amino-5-hydroxymethyl-2-methylpyrimidine diphosphate + 4-Methyl-5-(2-phosphooxyethyl)thiazole <=> Thiamin monophosphate. 4-Amino-5-hydroxymethyl-2-methylpyrimidine diphosphate + 4-Methyl-5-(2-phosphooxyethyl)thiazole <=> Diphosphate + Thiamin monophosphate (R03223, EC 2.5.1.3). Catalysed by thiamine-phosphate pyrophosphorylase: CGLY_09020, thiE (CGLY_09970).

Serine biosynthesis, glycerate-3P => serine (module M00020, complete in this genome):
1) 3-Phospho-D-glycerate <=> 3-Phosphonooxypyruvate. 3-Phospho-D-glycerate + NAD+ <=> 3-Phosphonooxypyruvate + NADH + H+ (R01513, EC 1.1.1.95). Catalysed by D-3-phosphoglycerate dehydrogenase / 2-oxoglutarate reductase: serA (CGLY_07005).
2) 3-Phosphonooxypyruvate <=> O-Phospho-L-serine. O-Phospho-L-serine + 2-Oxoglutarate <=> 3-Phosphonooxypyruvate + L-Glutamate (R04173, EC 2.6.1.52). Catalysed by phosphoserine aminotransferase: serC (CGLY_12785).
3) O-Phospho-L-serine <=> L-Serine. O-Phospho-L-serine + H2O <=> L-Serine + Orthophosphate (R00582, EC 3.1.3.3). Catalysed by phosphoserine phosphatase: serB (CGLY_12380).

C10-C20 isoprenoid biosynthesis, bacteria (module M00364, complete in this genome):
1) Dimethylallyl diphosphate + Isopentenyl diphosphate <=> Geranyl diphosphate. Dimethylallyl diphosphate + Isopentenyl diphosphate <=> Diphosphate + Geranyl diphosphate (R01658, EC 2.5.1.1). Catalysed by geranylgeranyl diphosphate synthase, type I: idsA (CGLY_09780).
2) Geranyl diphosphate + Isopentenyl diphosphate <=> trans,trans-Farnesyl diphosphate. Geranyl diphosphate + Isopentenyl diphosphate <=> Diphosphate + trans,trans-Farnesyl diphosphate (R02003, EC 2.5.1.10). Catalysed by geranylgeranyl diphosphate synthase, type I: idsA.
3) trans,trans-Farnesyl diphosphate + Isopentenyl diphosphate <=> Geranylgeranyl diphosphate. trans,trans-Farnesyl diphosphate + Isopentenyl diphosphate <=> Diphosphate + Geranylgeranyl diphosphate (R02061, EC 2.5.1.29). Catalysed by geranylgeranyl diphosphate synthase, type I: idsA.

Proline biosynthesis, glutamate => proline (module M00015, complete in this genome):
1) L-Glutamate <=> L-Glutamyl 5-phosphate. ATP + L-Glutamate <=> ADP + L-Glutamyl 5-phosphate (R00239, EC 2.7.2.11). Catalysed by glutamate 5-kinase: proB (CGLY_11415).
2) L-Glutamyl 5-phosphate <=> L-Glutamate 5-semialdehyde. L-Glutamate 5-semialdehyde + Orthophosphate + NADP+ <=> L-Glutamyl 5-phosphate + NADPH + H+ (R03313, EC 1.2.1.41). Catalysed by glutamate-5-semialdehyde dehydrogenase: proA (CGLY_11410).
3) L-Glutamate 5-semialdehyde <=> (S)-1-Pyrroline-5-carboxylate. L-Glutamate 5-semialdehyde <=> (S)-1-Pyrroline-5-carboxylate + H2O (R03314). Non-enzymatic.
4) (S)-1-Pyrroline-5-carboxylate <=> L-Proline. L-Proline + NADP+ <=> (S)-1-Pyrroline-5-carboxylate + NADPH + H+ (R01251, EC 1.5.1.2). Catalysed by pyrroline-5-carboxylate reductase: proC (CGLY_03185).

Arginine biosynthesis, ornithine => arginine (module M00844, complete in this genome):
1) Carbamoyl phosphate + L-Ornithine <=> L-Citrulline. Carbamoyl phosphate + L-Ornithine <=> Orthophosphate + L-Citrulline (R01398, EC 2.1.3.3). Catalysed by ornithine carbamoyltransferase: argF (CGLY_09250).
2) L-Citrulline + L-Aspartate <=> N-(L-Arginino)succinate. ATP + L-Citrulline + L-Aspartate <=> AMP + Diphosphate + N-(L-Arginino)succinate (R01954, EC 6.3.4.5). Catalysed by argininosuccinate synthase: argG (CGLY_09240).
3) N-(L-Arginino)succinate <=> L-Arginine + Fumarate. N-(L-Arginino)succinate <=> Fumarate + L-Arginine (R01086, EC 4.3.2.1). Catalysed by argininosuccinate lyase: argH (CGLY_09235).

GDP-Man biosynthesis, Fru-6P => GDP-Man (module M01000, complete in this genome):
1) D-Fructose 6-phosphate <=> D-Mannose 6-phosphate. D-Mannose 6-phosphate <=> D-Fructose 6-phosphate (R00772, EC 5.3.1.8). Catalysed by mannose-6-phosphate isomerase: manA (CGLY_04545).
2) D-Mannose 6-phosphate <=> D-Mannose 1-phosphate (R01818, EC 5.4.2.8). Catalysed by phosphomannomutase: CGLY_04360, manB (CGLY_04540).
3) D-Mannose 1-phosphate <=> GDP-mannose. GTP + D-Mannose 1-phosphate <=> Diphosphate + GDP-mannose (R00885, EC 2.7.7.13). Catalysed by mannose-1-phosphate guanylyltransferase: manC (CGLY_04520).

Cysteine biosynthesis, serine => cysteine (module M00021, complete in this genome):
1) L-Serine <=> O-Acetyl-L-serine. L-Serine + Acetyl-CoA <=> O-Acetyl-L-serine + CoA (R00586, EC 2.3.1.30). Catalysed by serine O-acetyltransferase: cysE (CGLY_12945).
2) O-Acetyl-L-serine + Hydrogen sulfide <=> L-Cysteine. O-Acetyl-L-serine + Hydrogen sulfide <=> L-Cysteine + Acetate (R00897, EC 2.5.1.47). Catalysed by cysteine synthase: cysK (CGLY_12940).

Phosphate acetyltransferase-acetate kinase pathway, acetyl-CoA => acetate (module M00579, complete in this genome):
1) Acetyl-CoA <=> Acetyl phosphate. Acetyl-CoA + Orthophosphate <=> CoA + Acetyl phosphate (R00230, EC 2.3.1.8). Catalysed by phosphate acetyltransferase: pta (CGLY_13815).
2) Acetyl phosphate <=> Acetate. ATP + Acetate <=> ADP + Acetyl phosphate (R00315, EC 2.7.2.1). Catalysed by acetate kinase: ackA (CGLY_13810).

Proline degradation, proline => glutamate (module M00970, complete in this genome):
1) L-Proline <=> (S)-1-Pyrroline-5-carboxylate. L-Proline + Quinone <=> (S)-1-Pyrroline-5-carboxylate + Hydroquinone (R01253, EC 1.5.5.2). Catalysed by RHH-type transcriptional regulator, proline utilization regulon repressor / proline dehydrogenase / delta 1-pyrroline-5-carboxylate dehydrogenase: putA1 (CGLY_12585), putA2 (CGLY_14735).
2) (S)-1-Pyrroline-5-carboxylate <=> L-Glutamate 5-semialdehyde. L-Glutamate 5-semialdehyde <=> (S)-1-Pyrroline-5-carboxylate + H2O (R03314). Non-enzymatic.
3) L-Glutamate 5-semialdehyde <=> L-Glutamate. L-Glutamate 5-semialdehyde + NADP+ + H2O <=> L-Glutamate + NADPH + H+ (R13148, EC 1.2.1.88). Catalysed by RHH-type transcriptional regulator, proline utilization regulon repressor / proline dehydrogenase / delta 1-pyrroline-5-carboxylate dehydrogenase: putA1, putA2.

Heme biosynthesis, plants and bacteria, glutamate => heme (module M00121, partly present):
1) L-Glutamate <=> L-Glutamyl-tRNA(Glu). tRNA(Glu) + L-Glutamate + ATP <=> L-Glutamyl-tRNA(Glu) + Diphosphate + AMP (R05578, EC 6.1.1.17). Catalysed by glutamyl-tRNA synthetase: gltX1 (CGLY_02370), gltX2 (CGLY_07095).
2) L-Glutamyl-tRNA(Glu) <=> (S)-4-Amino-5-oxopentanoate. Reaction R04109 (hemA), as in step 1 of module M00926.
3) (S)-4-Amino-5-oxopentanoate <=> 5-Aminolevulinate. Reaction R02272 (hemL), as in step 2 of module M00926.
4) 5-Aminolevulinate <=> Porphobilinogen. Reaction R00036 (hemB), as in step 3 of module M00926.
5) Porphobilinogen <=> Hydroxymethylbilane. Reaction R00084 (hemC), as in step 4 of module M00926.
6) Hydroxymethylbilane <=> Uroporphyrinogen III. Reaction R03165 (hemD), as in step 5 of module M00926.
7) Uroporphyrinogen III <=> Coproporphyrinogen III. Reaction R03197 (hemE), as in step 6 of module M00926.
8) Coproporphyrinogen III <=> Protoporphyrinogen IX. Reaction R03220 or R06895. No gene is listed for this step.
9) Protoporphyrinogen IX <=> Protoporphyrin. Protoporphyrinogen IX + 3 Oxygen <=> Protoporphyrin + 3 Hydrogen peroxide (R03222, EC 1.3.3.4). Catalysed by protoporphyrinogen/coproporphyrinogen III oxidase: CGLY_02545, CGLY_08070.
10) Protoporphyrin <=> Heme. Protoporphyrin + Fe2+ <=> Heme + 2 H+ (R00310, EC 4.98.1.1). Catalysed by protoporphyrin/coproporphyrin ferrochelatase: hemH1, hemH2.

Reductive citrate cycle (Arnon-Buchanan cycle) (module M00173, partly present):
1) Acetyl-CoA <=> Pyruvate. Reaction R01196 or R10866. No gene is listed for this step.
2) Pyruvate <=> Phosphoenolpyruvate. ATP + Pyruvate + H2O <=> AMP + Phosphoenolpyruvate + Orthophosphate (R00199, EC 2.7.9.2). Catalysed by pyruvate, water dikinase: ppsA (CGLY_12975).
3) Phosphoenolpyruvate <=> Oxaloacetate. Orthophosphate + Oxaloacetate <=> H2O + Phosphoenolpyruvate + CO2 (R00345, EC 4.1.1.31). Catalysed by phosphoenolpyruvate carboxylase: ppc (CGLY_08460).
- Alternative to steps 2-3: Pyruvate <=> Oxaloacetate. ATP + Pyruvate + HCO3- <=> ADP + Orthophosphate + Oxaloacetate (R00344, EC 6.4.1.1). Catalysed by pyruvate carboxylase: pyc1 (CGLY_13170).
4) Oxaloacetate <=> (S)-Malate. Reaction R00342 (mdh), as in step 10 of module M00009.
5) (S)-Malate <=> Fumarate. Reaction R01082 (fumC), as in step 9 of module M00009.
6) Fumarate <=> Succinate. Reaction R02164 (sdhA, sdhB, sdhC), as in step 8 of module M00009.
7) Succinate <=> Succinyl-CoA. Reaction R00405. No gene is listed for this step.
8) Succinyl-CoA <=> 2-Oxoglutarate. Reaction R01197. No gene is listed for this step.
9) 2-Oxoglutarate <=> Isocitrate. Reaction R00267 (icd), as in step 3 of module M00009.
10) Isocitrate <=> cis-Aconitate. Reaction R01900 (CGLY_05055, acnA1, acnA2), as in step 2 of module M00009.
11) cis-Aconitate <=> Citrate. Reaction R01325 (CGLY_05055, acnA1, acnA2), as in step 2 of module M00009.
12) Citrate <=> (3S)-Citryl-CoA. Reaction R01322. No gene is listed for this step.
13) (3S)-Citryl-CoA <=> Oxaloacetate + Acetyl-CoA. Reaction R00354. No gene is listed for this step.

Phenylacetate degradation, phenylaxetate => acetyl-CoA/succinyl-CoA (module M00878, partly present):
1) Phenylacetic acid <=> Phenylacetyl-CoA. ATP + Phenylacetic acid + CoA <=> AMP + Diphosphate + Phenylacetyl-CoA (R02539, EC 6.2.1.30). Catalysed by phenylacetate-CoA ligase: paaK2 (CGLY_12540).
2) Phenylacetyl-CoA <=> 2-(1,2-Epoxy-1,2-dihydrophenyl)acetyl-CoA. Phenylacetyl-CoA + Oxygen + NADPH + H+ <=> 2-(1,2-Epoxy-1,2-dihydrophenyl)acetyl-CoA + H2O + NADP+ (R09838, EC 1.14.13.149). Catalysed by ring-1,2-phenylacetyl-CoA epoxidase subunit PaaA: paaA (CGLY_12455); ring-1,2-phenylacetyl-CoA epoxidase subunit PaaB: paaB (CGLY_12460); ring-1,2-phenylacetyl-CoA epoxidase subunit PaaC: paaC (CGLY_12465); ring-1,2-phenylacetyl-CoA epoxidase subunit PaaD: paaD (CGLY_12470); ring-1,2-phenylacetyl-CoA epoxidase subunit PaaE: paaK1 (CGLY_12475).
3) 2-(1,2-Epoxy-1,2-dihydrophenyl)acetyl-CoA <=> 2-Oxepin-2(3H)-ylideneacetyl-CoA (R09837, EC 5.3.3.18). Catalysed by 2-(1,2-epoxy-1,2-dihydrophenyl)acetyl-CoA isomerase: echA3 (CGLY_06170).
4) 2-Oxepin-2(3H)-ylideneacetyl-CoA <=> 3-Oxo-5,6-dehydrosuberyl-CoA semialdehyde. 2-Oxepin-2(3H)-ylideneacetyl-CoA + H2O <=> 3-Oxo-5,6-dehydrosuberyl-CoA semialdehyde (R09836, EC 3.3.2.12). Catalysed by oxepin-CoA hydrolase / 3-oxo-5,6-dehydrosuberyl-CoA semialdehyde dehydrogenase: paaN (CGLY_12515).
5) 3-Oxo-5,6-dehydrosuberyl-CoA semialdehyde <=> 3-Oxo-5,6-dehydrosuberyl-CoA. 3-Oxo-5,6-dehydrosuberyl-CoA semialdehyde + NADP+ + H2O <=> 3-Oxo-5,6-dehydrosuberyl-CoA + NADPH + H+ (R09820, EC 1.2.1.91). Catalysed by oxepin-CoA hydrolase / 3-oxo-5,6-dehydrosuberyl-CoA semialdehyde dehydrogenase: paaN.
6) 3-Oxo-5,6-dehydrosuberyl-CoA <=> 5-Carboxy-2-pentenoyl-CoA. 3-Oxo-5,6-dehydrosuberyl-CoA + CoA <=> 5-Carboxy-2-pentenoyl-CoA + Acetyl-CoA (R09839, EC 2.3.1.223). Catalysed by 2-(1,2-epoxy-1,2-dihydrophenyl)acetyl-CoA isomerase: echA3.
7) 5-Carboxy-2-pentenoyl-CoA <=> (3S)-3-Hydroxyadipyl-CoA. 5-Carboxy-2-pentenoyl-CoA + H2O <=> (3S)-3-Hydroxyadipyl-CoA (R06942, EC 4.2.1.17). Catalysed by enoyl-CoA hydratase: fadB3; 3-hydroxyacyl-CoA dehydrogenase / enoyl-CoA hydratase / 3-hydroxybutyryl-CoA epimerase: fadB4.
8) (3S)-3-Hydroxyadipyl-CoA <=> 3-Oxoadipyl-CoA. (3S)-3-Hydroxyadipyl-CoA + NAD+ <=> 3-Oxoadipyl-CoA + NADH + H+ (R06941, EC 1.1.1.157, 1.1.1.35). Catalysed by 3-hydroxybutyryl-CoA dehydrogenase: fadB1 (CGLY_10335), fadB2 (CGLY_10395), CGLY_12495; 3-hydroxyacyl-CoA dehydrogenase / enoyl-CoA hydratase / 3-hydroxybutyryl-CoA epimerase: fadB4.
9) 3-Oxoadipyl-CoA <=> Succinyl-CoA. Succinyl-CoA + Acetyl-CoA <=> CoA + 3-Oxoadipyl-CoA (R00829, EC 2.3.1.16). Catalysed by acetyl-CoA acyltransferase: CGLY_15800.

Riboflavin biosynthesis, plants and bacteria, GTP => riboflavin/FMN/FAD (module M00125, partly present):
1) GTP <=> 2,5-Diamino-6-(5-phospho-D-ribosylamino)pyrimidin-4(3H)-one. GTP + 4 H2O <=> Formate + 2,5-Diamino-6-(5-phospho-D-ribosylamino)pyrimidin-4(3H)-one + 2 Orthophosphate (R00425, EC 3.5.4.25). Catalysed by 3,4-dihydroxy 2-butanone 4-phosphate synthase / GTP cyclohydrolase II: ribBA (CGLY_08410).
2) 2,5-Diamino-6-(5-phospho-D-ribosylamino)pyrimidin-4(3H)-one <=> 5-Amino-6-(5'-phosphoribosylamino)uracil. 2,5-Diamino-6-(5-phospho-D-ribosylamino)pyrimidin-4(3H)-one + H2O <=> 5-Amino-6-(5'-phosphoribosylamino)uracil + Ammonia (R03459, EC 3.5.4.26). Catalysed by diaminohydroxyphosphoribosylaminopyrimidine deaminase / 5-amino-6-(5-phosphoribosylamino)uracil reductase: ribD (CGLY_08400).
3) 5-Amino-6-(5'-phosphoribosylamino)uracil <=> 5-Amino-6-(5'-phospho-D-ribitylamino)uracil. 5-Amino-6-(5'-phospho-D-ribitylamino)uracil + NADP+ <=> 5-Amino-6-(5'-phosphoribosylamino)uracil + NADPH + H+ (R03458, EC 1.1.1.193). Catalysed by diaminohydroxyphosphoribosylaminopyrimidine deaminase / 5-amino-6-(5-phosphoribosylamino)uracil reductase: ribD.
4) 5-Amino-6-(5'-phospho-D-ribitylamino)uracil <=> 5-Amino-6-(1-D-ribitylamino)uracil. Reaction R07280. No gene is listed for this step.
5) New starting compound: D-Ribulose 5-phosphate <=> L-3,4-Dihydroxybutan-2-one 4-phosphate. D-Ribulose 5-phosphate <=> L-3,4-Dihydroxybutan-2-one 4-phosphate + Formate (R07281, EC 4.1.99.12). Catalysed by 3,4-dihydroxy 2-butanone 4-phosphate synthase / GTP cyclohydrolase II: ribBA.
6) 5-Amino-6-(1-D-ribitylamino)uracil + L-3,4-Dihydroxybutan-2-one 4-phosphate <=> 6,7-Dimethyl-8-(D-ribityl)lumazine. 5-Amino-6-(1-D-ribitylamino)uracil + L-3,4-Dihydroxybutan-2-one 4-phosphate <=> 6,7-Dimethyl-8-(D-ribityl)lumazine + 2 H2O + Orthophosphate (R04457, EC 2.5.1.78). Catalysed by 6,7-dimethyl-8-ribityllumazine synthase: ribH (CGLY_08415).
7) 6,7-Dimethyl-8-(D-ribityl)lumazine <=> Riboflavin. 2 6,7-Dimethyl-8-(D-ribityl)lumazine <=> Riboflavin + 5-Amino-6-(1-D-ribitylamino)uracil (R00066, EC 2.5.1.9). Catalysed by riboflavin synthase: ribE (CGLY_08405).
8) Riboflavin <=> FMN. ATP + Riboflavin <=> ADP + FMN (R00549, EC 2.7.1.26). Catalysed by riboflavin kinase / FMN adenylyltransferase: ribF (CGLY_07725).
9) FMN <=> FAD. ATP + FMN <=> Diphosphate + FAD (R00161, EC 2.7.7.2). Catalysed by riboflavin kinase / FMN adenylyltransferase: ribF.

Menaquinone biosynthesis, chorismate (+ polyprenyl-PP) => menaquinol (module M00116, partly present):
1) Chorismate <=> Isochorismate (R01717, EC 5.4.4.2). Catalysed by isochorismate synthase: dhbC (CGLY_03465), CGLY_07080.
2) Isochorismate <=> 2-Succinyl-5-enolpyruvyl-6-hydroxy-3-cyclohexene-1-carboxylate. Isochorismate + 2-Oxoglutarate <=> 2-Succinyl-5-enolpyruvyl-6-hydroxy-3-cyclohexene-1-carboxylate + CO2 (R08165, EC 2.2.1.9). Catalysed by 2-succinyl-5-enolpyruvyl-6-hydroxy-3-cyclohexene-1-carboxylate synthase: menD (CGLY_03360).
3) 2-Succinyl-5-enolpyruvyl-6-hydroxy-3-cyclohexene-1-carboxylate <=> (1R,6R)-6-Hydroxy-2-succinylcyclohexa-2,4-diene-1-carboxylate. Reaction R08166. No gene is listed for this step.
4) (1R,6R)-6-Hydroxy-2-succinylcyclohexa-2,4-diene-1-carboxylate <=> 2-Succinylbenzoate. 2-Succinylbenzoate + H2O <=> (1R,6R)-6-Hydroxy-2-succinylcyclohexa-2,4-diene-1-carboxylate (R04031, EC 4.2.1.113). Catalysed by o-succinylbenzoate synthase: menC (CGLY_03350).
5) 2-Succinylbenzoate <=> 2-Succinylbenzoyl-CoA. ATP + 2-Succinylbenzoate + CoA <=> AMP + Diphosphate + 2-Succinylbenzoyl-CoA (R04030, EC 6.2.1.26). Catalysed by o-succinylbenzoate---CoA ligase: CGLY_03325.
6) 2-Succinylbenzoyl-CoA <=> 1,4-Dihydroxy-2-naphthoyl-CoA. 2-Succinylbenzoyl-CoA <=> 1,4-Dihydroxy-2-naphthoyl-CoA + H2O (R07263, EC 4.1.3.36). Catalysed by naphthoate synthase: menB (CGLY_03345).
7) 1,4-Dihydroxy-2-naphthoyl-CoA <=> 1,4-Dihydroxy-2-naphthoate. 1,4-Dihydroxy-2-naphthoyl-CoA + H2O <=> 1,4-Dihydroxy-2-naphthoate + CoA (R07262, EC 3.1.2.28). Catalysed by 1,4-dihydroxy-2-naphthoyl-CoA hydrolase: CGLY_09030.
